Pathway: Carbon metabolism - Klebsiella pneumoniae 32192
KEGG pathway kpne01200
Organism: Klebsiella pneumoniae 32192 (Prokaryotes > Bacteria > Enterobacteria > Klebsiella)
Genes are placed on KEGG's reference pathway by orthology. The organism may not use every step.
Class: Pathway map

Pentose phosphate pathway (Pentose phosphate cycle) (module M00004, complete in this genome)
1. beta-D-Glucose 6-phosphate => D-Glucono-1,5-lactone 6-phosphate. beta-D-Glucose 6-phosphate + NADP+ <=> D-Glucono-1,5-lactone 6-phosphate + NADPH + H+ (R02736, EC 1.1.1.363, 1.1.1.49). Catalysed by glucose-6-phosphate 1-dehydrogenase: KU54_009470. Alternatively: beta-D-Glucose 6-phosphate + NAD+ <=> D-Glucono-1,5-lactone 6-phosphate + NADH + H+ (R10907, EC 1.1.1.363). Catalysed by glucose-6-phosphate 1-dehydrogenase: KU54_009470.
2. D-Glucono-1,5-lactone 6-phosphate => 6-Phospho-D-gluconate. D-Glucono-1,5-lactone 6-phosphate + H2O <=> 6-Phospho-D-gluconate (R02035, EC 3.1.1.31). Catalysed by 6-phosphogluconolactonase: KU54_018375, KU54_024100.
3. 6-Phospho-D-gluconate => D-Ribulose 5-phosphate. 6-Phospho-D-gluconate + NADP+ <=> D-Ribulose 5-phosphate + CO2 + NADPH + H+ (R01528, EC 1.1.1.44). Catalysed by 6-phosphogluconate dehydrogenase: KU54_008625. Alternatively: 6-Phospho-D-gluconate + NAD+ <=> D-Ribulose 5-phosphate + CO2 + NADH + H+ (R10221, EC 1.1.1.343). Catalysed by 6-phosphogluconate dehydrogenase: KU54_008625.
4. D-Ribulose 5-phosphate <=> D-Xylulose 5-phosphate (R01529, EC 5.1.3.1). Catalysed by ribulose-phosphate 3-epimerase: KU54_001845.
5. From the product of step 3: D-Ribulose 5-phosphate <=> D-Ribose 5-phosphate. D-Ribose 5-phosphate <=> D-Ribulose 5-phosphate (R01056, EC 5.3.1.6). Catalysed by ribose 5-phosphate isomerase A: KU54_004350.
6. D-Ribose 5-phosphate + D-Xylulose 5-phosphate <=> Sedoheptulose 7-phosphate + D-Glyceraldehyde 3-phosphate. Sedoheptulose 7-phosphate + D-Glyceraldehyde 3-phosphate <=> D-Ribose 5-phosphate + D-Xylulose 5-phosphate (R01641, EC 2.2.1.1). Catalysed by transketolase: KU54_004305, KU54_007035, KU54_018115, KU54_018120, KU54_019280, KU54_019285.
7. Sedoheptulose 7-phosphate + D-Glyceraldehyde 3-phosphate <=> D-Erythrose 4-phosphate + D-Fructose 6-phosphate (R08575, EC 2.2.1.2). Catalysed by transaldolase: KU54_007040, KU54_022895.
8. D-Erythrose 4-phosphate + D-Xylulose 5-phosphate <=> D-Fructose 6-phosphate + D-Glyceraldehyde 3-phosphate. D-Fructose 6-phosphate + D-Glyceraldehyde 3-phosphate <=> D-Erythrose 4-phosphate + D-Xylulose 5-phosphate (R01067, EC 2.2.1.1). Catalysed by transketolase: KU54_004305, KU54_007035, KU54_018115, KU54_018120, KU54_019280, KU54_019285.
9. D-Fructose 6-phosphate <=> alpha-D-Glucose 6-phosphate. alpha-D-Glucose 6-phosphate <=> D-Fructose 6-phosphate (R13199, EC 5.3.1.9). Catalysed by glucose-6-phosphate isomerase: pgi (KU54_025350).
10. alpha-D-Glucose 6-phosphate <=> beta-D-Glucose 6-phosphate (R02739, EC 5.3.1.9). Catalysed by glucose-6-phosphate isomerase: pgi.

Glycolysis (Embden-Meyerhof pathway), glucose => pyruvate (module M00001, complete in this genome)
1. alpha-D-Glucose => alpha-D-Glucose 6-phosphate. ATP + alpha-D-Glucose <=> ADP + alpha-D-Glucose 6-phosphate (R01786, EC 2.7.1.2). Catalysed by glucokinase: glk (KU54_007360).
2. alpha-D-Glucose 6-phosphate <=> D-Fructose 6-phosphate. Reaction R13199 (pgi), as in step 9 of module M00004.
3. D-Fructose 6-phosphate => D-Fructose 1,6-bisphosphate. ATP + D-Fructose 6-phosphate <=> ADP + D-Fructose 1,6-bisphosphate (R00756, EC 2.7.1.11). Catalysed by 6-phosphofructokinase 1: KU54_026400, KU54_026555; 6-phosphofructokinase 2: KU54_010475.
4. D-Fructose 1,6-bisphosphate <=> Glycerone phosphate + D-Glyceraldehyde 3-phosphate (R01068, EC 4.1.2.13). Catalysed by fructose-bisphosphate aldolase, class II: KU54_004320, KU54_021030, KU54_026540; fructose-bisphosphate aldolase, class I: KU54_008350.
5. Glycerone phosphate <=> D-Glyceraldehyde 3-phosphate. D-Glyceraldehyde 3-phosphate <=> Glycerone phosphate (R01015, EC 5.3.1.1). Catalysed by triosephosphate isomerase (TIM): KU54_000540.
6. D-Glyceraldehyde 3-phosphate <=> 3-Phospho-D-glyceroyl phosphate. D-Glyceraldehyde 3-phosphate + Orthophosphate + NAD+ <=> 3-Phospho-D-glyceroyl phosphate + NADH + H+ (R01061, EC 1.2.1.12). Catalysed by glyceraldehyde 3-phosphate dehydrogenase (phosphorylating): KU54_012995, KU54_014170, KU54_015775.
7. 3-Phospho-D-glyceroyl phosphate <=> 3-Phospho-D-glycerate. ATP + 3-Phospho-D-glycerate <=> ADP + 3-Phospho-D-glyceroyl phosphate (R01512, EC 2.7.2.3). Catalysed by phosphoglycerate kinase: KU54_004315.
8. 3-Phospho-D-glycerate <=> 2-Phospho-D-glycerate. 2-Phospho-D-glycerate <=> 3-Phospho-D-glycerate (R01518, EC 5.4.2.11, 5.4.2.12). Catalysed by 2,3-bisphosphoglycerate-dependent phosphoglycerate mutase: gpmA (KU54_018440); 2,3-bisphosphoglycerate-independent phosphoglycerate mutase: KU54_000790; 2,3-bisphosphoglycerate-dependent phosphoglycerate mutase: KU54_022970.
9. 2-Phospho-D-glycerate <=> Phosphoenolpyruvate. 2-Phospho-D-glycerate <=> Phosphoenolpyruvate + H2O (R00658, EC 4.2.1.11). Catalysed by enolase 1/2/3: eno (KU54_005460).
10. Phosphoenolpyruvate => Pyruvate. ATP + Pyruvate <=> ADP + Phosphoenolpyruvate (R00200, EC 2.7.1.40). Catalysed by pyruvate kinase: KU54_009455, KU54_010750.

Citrate cycle (TCA cycle, Krebs cycle) (module M00009, complete in this genome)
1. Acetyl-CoA + Oxaloacetate <=> Citrate. Citrate + CoA <=> Acetyl-CoA + H2O + Oxaloacetate (R00351, EC 2.3.3.1). Catalysed by citrate synthase: gltA (KU54_018610), gltA (KU54_019955).
2. Citrate => Isocitrate. Citrate <=> cis-Aconitate + H2O (R01325, EC 4.2.1.3). Catalysed by aconitate hydratase: KU54_015300; aconitate hydratase 2 / 2-methylisocitrate dehydratase: KU54_022265. Then: Isocitrate <=> cis-Aconitate + H2O (R01900, EC 4.2.1.3). Catalysed by aconitate hydratase: KU54_015300; aconitate hydratase 2 / 2-methylisocitrate dehydratase: KU54_022265. Alternatively: Citrate <=> Isocitrate (R01324, EC 4.2.1.3). Catalysed by aconitate hydratase: KU54_015300; aconitate hydratase 2 / 2-methylisocitrate dehydratase: KU54_022265.
3. Isocitrate => 2-Oxoglutarate. Isocitrate + NADP+ <=> Oxalosuccinate + NADPH + H+ (R01899, EC 1.1.1.42). Catalysed by isocitrate dehydrogenase: KU54_016065. Then: Oxalosuccinate <=> 2-Oxoglutarate + CO2 (R00268, EC 1.1.1.42). Catalysed by isocitrate dehydrogenase: KU54_016065. Alternatively: Isocitrate + NADP+ <=> 2-Oxoglutarate + CO2 + NADPH + H+ (R00267, EC 1.1.1.42). Catalysed by isocitrate dehydrogenase: KU54_016065.
4. 2-Oxoglutarate + Enzyme N6-(lipoyl)lysine => [Dihydrolipoyllysine-residue succinyltransferase] S-succinyldihydrolipoyllysine. 2-Oxoglutarate + Thiamin diphosphate <=> 3-Carboxy-1-hydroxypropyl-ThPP + CO2 (R00621, EC 1.2.4.2). Catalysed by 2-oxoglutarate dehydrogenase E1 component: KU54_018585. Then: 3-Carboxy-1-hydroxypropyl-ThPP + Enzyme N6-(lipoyl)lysine <=> [Dihydrolipoyllysine-residue succinyltransferase] S-succinyldihydrolipoyllysine + Thiamin diphosphate (R03316, EC 1.2.4.2). Catalysed by 2-oxoglutarate dehydrogenase E1 component: KU54_018585. Alternatively: 2-Oxoglutarate + Enzyme N6-(lipoyl)lysine <=> [Dihydrolipoyllysine-residue succinyltransferase] S-succinyldihydrolipoyllysine + CO2 (R01700, EC 1.2.4.2). Catalysed by 2-oxoglutarate dehydrogenase E1 component: KU54_018585.
5. [Dihydrolipoyllysine-residue succinyltransferase] S-succinyldihydrolipoyllysine => Succinyl-CoA + Enzyme N6-(dihydrolipoyl)lysine. Succinyl-CoA + Enzyme N6-(dihydrolipoyl)lysine <=> CoA + [Dihydrolipoyllysine-residue succinyltransferase] S-succinyldihydrolipoyllysine (R02570, EC 2.3.1.61). Catalysed by 2-oxoglutarate dehydrogenase E2 component (dihydrolipoamide succinyltransferase): KU54_018580.
6. Enzyme N6-(dihydrolipoyl)lysine => Enzyme N6-(lipoyl)lysine. Enzyme N6-(dihydrolipoyl)lysine + NAD+ <=> Enzyme N6-(lipoyl)lysine + NADH + H+ (R07618, EC 1.8.1.4). Catalysed by dihydrolipoyl dehydrogenase: KU54_021495, KU54_022290.
7. Succinyl-CoA <=> Succinate. ATP + Succinate + CoA <=> ADP + Orthophosphate + Succinyl-CoA (R00405, EC 6.2.1.5). Catalysed by succinyl-CoA synthetase alpha subunit: KU54_018570; succinyl-CoA synthetase beta subunit: sucC (KU54_018575).
8. Succinate <=> Fumarate. Quinone + Succinate <=> Hydroquinone + Fumarate (R02164, EC 1.3.5.1). Catalysed by succinate dehydrogenase flavoprotein subunit: sdhA (KU54_018595); succinate dehydrogenase iron-sulfur subunit: sdhB (KU54_018590); succinate dehydrogenase cytochrome b subunit: sdhC (KU54_018605); succinate dehydrogenase membrane anchor subunit: sdhD (KU54_018600); succinate dehydrogenase flavoprotein subunit: KU54_024545; succinate dehydrogenase iron-sulfur subunit: KU54_024550; succinate dehydrogenase subunit C: KU54_024555; succinate dehydrogenase subunit D: KU54_024560.
9. Fumarate <=> (S)-Malate. (S)-Malate <=> Fumarate + H2O (R01082, EC 4.2.1.2). Catalysed by fumarate hydratase, class I: KU54_013935, KU54_014100; fumarate hydratase, class II: fumC (KU54_014095).
10. (S)-Malate => Oxaloacetate. (S)-Malate + NAD+ <=> Oxaloacetate + NADH + H+ (R00342, EC 1.1.1.37). Catalysed by malate dehydrogenase: KU54_002535. Alternatively: (S)-Malate + Quinone <=> Oxaloacetate + Hydroquinone (R00361, EC 1.1.5.4). Catalysed by malate dehydrogenase (quinone): KU54_007935, KU54_013890.

Glyoxylate cycle (module M00012, complete in this genome)
1. Acetyl-CoA + Oxaloacetate <=> Citrate. Reaction R00351 (gltA), as in step 1 of module M00009.
2. Citrate => cis-Aconitate. Reaction R01325 (KU54_015300, KU54_022265), as in step 2 of module M00009.
3. cis-Aconitate => Isocitrate. Reaction R01900 (KU54_015300, KU54_022265), as in step 2 of module M00009.
4. Isocitrate => Glyoxylate. Isocitrate <=> Succinate + Glyoxylate (R00479, EC 4.1.3.1). Catalysed by isocitrate/methylisocitrate lyase: KU54_025435.
5. Acetyl-CoA + Glyoxylate <=> (S)-Malate. (S)-Malate + CoA <=> Acetyl-CoA + H2O + Glyoxylate (R00472, EC 2.3.3.9). Catalysed by malate synthase: KU54_025440.
6. (S)-Malate <=> Oxaloacetate. Reaction R00342 (KU54_002535), as in step 10 of module M00009.

Entner-Doudoroff pathway, glucose-6P => glyceraldehyde-3P + pyruvate (module M00008, complete in this genome)
1. beta-D-Glucose 6-phosphate => D-Glucono-1,5-lactone 6-phosphate. Reaction R02736 (KU54_009470), as in step 1 of module M00004.
2. D-Glucono-1,5-lactone 6-phosphate => 6-Phospho-D-gluconate. Reaction R02035 (KU54_018375, KU54_024100), as in step 2 of module M00004.
3. 6-Phospho-D-gluconate => 2-Dehydro-3-deoxy-6-phospho-D-gluconate. 6-Phospho-D-gluconate <=> 2-Dehydro-3-deoxy-6-phospho-D-gluconate + H2O (R02036, EC 4.2.1.12). Catalysed by phosphogluconate dehydratase: KU54_009475.
4. 2-Dehydro-3-deoxy-6-phospho-D-gluconate <=> D-Glyceraldehyde 3-phosphate + Pyruvate (R05605, EC 4.1.2.14). Catalysed by 2-dehydro-3-deoxyphosphogluconate aldolase / (4S)-4-hydroxy-2-oxoglutarate aldolase: KU54_009480.

Glycine cleavage system (module M00621, complete in this genome)
1. Glycine + Lipoylprotein <=> [Protein]-S8-aminomethyldihydrolipoyllysine + CO2 (R03425, EC 1.4.4.2). Catalysed by glycine cleavage system P protein (glycine dehydrogenase): KU54_004405.
2. [Protein]-S8-aminomethyldihydrolipoyllysine + Tetrahydrofolate <=> Dihydrolipoylprotein + 5,10-Methylenetetrahydrofolate + Ammonia (R04125, EC 2.1.2.10). Catalysed by glycine cleavage system T protein (aminomethyltransferase): gcvT (KU54_004395).
3. Dihydrolipoylprotein => Lipoylprotein. Dihydrolipoylprotein + NAD+ <=> Lipoylprotein + NADH + H+ (R03815, EC 1.8.1.4). Catalysed by dihydrolipoyl dehydrogenase: KU54_021495, KU54_022290.
4. From the substrate of step 2: Glycine + Tetrahydrofolate => Ammonia + 5,10-Methylenetetrahydrofolate. Glycine + Tetrahydrofolate + NAD+ <=> 5,10-Methylenetetrahydrofolate + Ammonia + CO2 + NADH + H+ (R01221, EC 1.4.1.27). Catalysed by glycine cleavage system P protein (glycine dehydrogenase): KU54_004405; dihydrolipoyl dehydrogenase: KU54_021495, KU54_022290; glycine cleavage system T protein (aminomethyltransferase): gcvT; glycine cleavage system H protein: KU54_004400.

Serine biosynthesis, glycerate-3P => serine (module M00020, complete in this genome)
1. 3-Phospho-D-glycerate => 3-Phosphonooxypyruvate. 3-Phospho-D-glycerate + NAD+ <=> 3-Phosphonooxypyruvate + NADH + H+ (R01513, EC 1.1.1.95). Catalysed by D-3-phosphoglycerate dehydrogenase / 2-oxoglutarate reductase: KU54_004360, KU54_019095, KU54_021525.
2. 3-Phosphonooxypyruvate => O-Phospho-L-serine. O-Phospho-L-serine + 2-Oxoglutarate <=> 3-Phosphonooxypyruvate + L-Glutamate (R04173, EC 2.6.1.52). Catalysed by phosphoserine aminotransferase: KU54_017310.
3. O-Phospho-L-serine => L-Serine. O-Phospho-L-serine + H2O <=> L-Serine + Orthophosphate (R00582, EC 3.1.3.3). Catalysed by phosphoserine phosphatase: serB (KU54_023005).

Pyruvate oxidation, pyruvate => acetyl-CoA (module M00307, complete in this genome)
1. Pyruvate + Thiamin diphosphate => 2-(alpha-Hydroxyethyl)thiamine diphosphate. Pyruvate + Thiamin diphosphate <=> 2-(alpha-Hydroxyethyl)thiamine diphosphate + CO2 (R00014, EC 1.2.4.1). Catalysed by pyruvate dehydrogenase E1 component: aceE (KU54_022300).
2. 2-(alpha-Hydroxyethyl)thiamine diphosphate + Enzyme N6-(lipoyl)lysine <=> [Dihydrolipoyllysine-residue acetyltransferase] S-acetyldihydrolipoyllysine + Thiamin diphosphate (R03270, EC 1.2.4.1). Catalysed by pyruvate dehydrogenase E1 component: aceE.
3. [Dihydrolipoyllysine-residue acetyltransferase] S-acetyldihydrolipoyllysine => Acetyl-CoA + Enzyme N6-(dihydrolipoyl)lysine. Acetyl-CoA + Enzyme N6-(dihydrolipoyl)lysine <=> CoA + [Dihydrolipoyllysine-residue acetyltransferase] S-acetyldihydrolipoyllysine (R02569, EC 2.3.1.12). Catalysed by pyruvate dehydrogenase E2 component (dihydrolipoyllysine-residue acetyltransferase): KU54_021490, aceF (KU54_022295).
  Alternative to steps 1-3: Pyruvate => Acetyl-CoA. Pyruvate + CoA + NAD+ <=> Acetyl-CoA + CO2 + NADH + H+ (R00209, EC 1.2.1.104). Catalysed by pyruvate dehydrogenase E1 component: aceE; dihydrolipoyl dehydrogenase: KU54_021495, KU54_022290; pyruvate dehydrogenase E2 component (dihydrolipoyllysine-residue acetyltransferase): KU54_021490, aceF. Alternatively: 2 Reduced ferredoxin + Acetyl-CoA + CO2 + 2 H+ <=> 2 Oxidized ferredoxin + Pyruvate + CoA (R01196, EC 1.2.7.1). Catalysed by pyruvate-ferredoxin/flavodoxin oxidoreductase: KU54_014415. Alternatively: Pyruvate + CoA + Oxidized flavodoxin <=> Acetyl-CoA + CO2 + Reduced flavodoxin (R10866, EC 1.2.8.1). Catalysed by pyruvate-ferredoxin/flavodoxin oxidoreductase: KU54_014415.
4. Enzyme N6-(dihydrolipoyl)lysine => Enzyme N6-(lipoyl)lysine. Reaction R07618 (KU54_021495, KU54_022290), as in step 6 of module M00009.

Cysteine biosynthesis, serine => cysteine (module M00021, complete in this genome)
1. L-Serine => O-Acetyl-L-serine. L-Serine + Acetyl-CoA <=> O-Acetyl-L-serine + CoA (R00586, EC 2.3.1.30). Catalysed by serine O-acetyltransferase: cysE (KU54_000815).
2. O-Acetyl-L-serine + Hydrogen sulfide => L-Cysteine. O-Acetyl-L-serine + Hydrogen sulfide <=> L-Cysteine + Acetate (R00897, EC 2.5.1.47). Catalysed by cysteine synthase: KU54_007240, KU54_020720.

Phosphate acetyltransferase-acetate kinase pathway, acetyl-CoA => acetate (module M00579, complete in this genome)
1. Acetyl-CoA <=> Acetyl phosphate. Acetyl-CoA + Orthophosphate <=> CoA + Acetyl phosphate (R00230, EC 2.3.1.8). Catalysed by phosphate acetyltransferase: KU54_007630.
2. Acetyl phosphate <=> Acetate. ATP + Acetate <=> ADP + Acetyl phosphate (R00315, EC 2.7.2.1). Catalysed by acetate kinase: KU54_007635.

Reductive pentose phosphate cycle (Calvin cycle) (module M00165, partly present)
1. CO2 + D-Ribulose 1,5-bisphosphate => 3-Phospho-D-glycerate. Reaction R00024. No gene is listed for this step.
2. 3-Phospho-D-glycerate <=> 3-Phospho-D-glyceroyl phosphate. Reaction R01512 (KU54_004315), as in step 7 of module M00001.
3. 3-Phospho-D-glyceroyl phosphate <=> D-Glyceraldehyde 3-phosphate. Reaction R01061 (KU54_012995, KU54_014170, KU54_015775), as in step 6 of module M00001.
4. D-Glyceraldehyde 3-phosphate <=> Glycerone phosphate. Reaction R01015 (KU54_000540), as in step 5 of module M00001.
5. D-Glyceraldehyde 3-phosphate + Glycerone phosphate <=> D-Fructose 1,6-bisphosphate. Reaction R01068 (KU54_004320, KU54_021030, KU54_026540, KU54_008350), as in step 4 of module M00001.
6. D-Fructose 1,6-bisphosphate => D-Fructose 6-phosphate. D-Fructose 1,6-bisphosphate + H2O <=> D-Fructose 6-phosphate + Orthophosphate (R00762, EC 3.1.3.11). Catalysed by fructose-1,6-bisphosphatase II: KU54_000560; fructose-1,6-bisphosphatase I: KU54_024185.
7. D-Fructose 6-phosphate + D-Glyceraldehyde 3-phosphate <=> D-Erythrose 4-phosphate + D-Xylulose 5-phosphate. Reaction R01067 (KU54_004305, KU54_007035, KU54_018115, KU54_018120, KU54_019280, KU54_019285), as in step 8 of module M00004.
8. D-Erythrose 4-phosphate + Glycerone phosphate => Sedoheptulose 1,7-bisphosphate. Sedoheptulose 1,7-bisphosphate <=> Glycerone phosphate + D-Erythrose 4-phosphate (R01829, EC 4.1.2.13). Catalysed by fructose-bisphosphate aldolase, class II: KU54_004320, KU54_021030, KU54_026540; fructose-bisphosphate aldolase, class I: KU54_008350.
9. From the product of step 7: D-Erythrose 4-phosphate + D-Fructose 6-phosphate <=> Sedoheptulose 7-phosphate + D-Glyceraldehyde 3-phosphate. Reaction R08575 (KU54_007040, KU54_022895), as in step 7 of module M00004.
10. From the product of step 8: Sedoheptulose 1,7-bisphosphate => Sedoheptulose 7-phosphate. Reaction R01845. No gene is listed for this step.
11. Sedoheptulose 7-phosphate + D-Glyceraldehyde 3-phosphate <=> D-Ribose 5-phosphate + D-Xylulose 5-phosphate. Reaction R01641 (KU54_004305, KU54_007035, KU54_018115, KU54_018120, KU54_019280, KU54_019285), as in step 6 of module M00004.
12. D-Ribose 5-phosphate <=> D-Ribulose 5-phosphate. Reaction R01056 (KU54_004350), as in step 5 of module M00004.
13. From the product of step 11: D-Xylulose 5-phosphate <=> D-Ribulose 5-phosphate. Reaction R01529 (KU54_001845), as in step 4 of module M00004.
14. D-Ribulose 5-phosphate => D-Ribulose 1,5-bisphosphate. Reaction R01523. No gene is listed for this step.

Reductive citrate cycle (Arnon-Buchanan cycle) (module M00173, partly present)
1. Acetyl-CoA <=> Pyruvate. Reaction R01196 (KU54_014415), as in the alternative to steps 1-3 of module M00307. Alternatively: Reaction R10866 (KU54_014415), as in the alternative to steps 1-3 of module M00307.
2. Pyruvate => Phosphoenolpyruvate. ATP + Pyruvate + H2O <=> AMP + Phosphoenolpyruvate + Orthophosphate (R00199, EC 2.7.9.2). Catalysed by pyruvate, water dikinase: KU54_010595.
3. Phosphoenolpyruvate => Oxaloacetate. Orthophosphate + Oxaloacetate <=> H2O + Phosphoenolpyruvate + CO2 (R00345, EC 4.1.1.31). Catalysed by phosphoenolpyruvate carboxylase: KU54_026285.
4. Oxaloacetate <=> (S)-Malate. Reaction R00342 (KU54_002535), as in step 10 of module M00009.
5. (S)-Malate <=> Fumarate. Reaction R01082 (KU54_013935, KU54_014100, fumC), as in step 9 of module M00009.
6. Fumarate <=> Succinate. Reaction R02164 (sdhA, sdhB, sdhC, sdhD, KU54_024545, KU54_024550, KU54_024555, KU54_024560), as in step 8 of module M00009.
7. Succinate <=> Succinyl-CoA. Reaction R00405 (KU54_018570, sucC), as in step 7 of module M00009.
8. Succinyl-CoA <=> 2-Oxoglutarate. Reaction R01197. No gene is listed for this step.
9. 2-Oxoglutarate <=> Isocitrate. Reaction R00267 (KU54_016065), as in step 3 of module M00009.
10. Isocitrate => cis-Aconitate. Reaction R01900 (KU54_015300, KU54_022265), as in step 2 of module M00009.
11. cis-Aconitate => Citrate. Reaction R01325 (KU54_015300, KU54_022265), as in step 2 of module M00009.
12. Citrate => (3S)-Citryl-CoA. Reaction R01322. No gene is listed for this step.
13. (3S)-Citryl-CoA => Oxaloacetate + Acetyl-CoA. Reaction R00354. No gene is listed for this step.

Formaldehyde assimilation, serine pathway (module M00346, partly present)
1. Glycine => L-Serine. 5,10-Methylenetetrahydrofolate + Glycine + H2O <=> Tetrahydrofolate + L-Serine (R00945, EC 2.1.2.1). Catalysed by glycine hydroxymethyltransferase: KU54_006660.
2. L-Serine => Hydroxypyruvate. Reaction R00588. No gene is listed for this step.
3. Hydroxypyruvate => D-Glycerate. Reaction R01388. No gene is listed for this step.
4. D-Glycerate => 2-Phospho-D-glycerate. D-Glycerate + ATP <=> 2-Phospho-D-glycerate + ADP (R08572, EC 2.7.1.165). Catalysed by glycerate 2-kinase: KU54_015405.
5. 2-Phospho-D-glycerate <=> Phosphoenolpyruvate. Reaction R00658 (eno), as in step 9 of module M00001.
6. Phosphoenolpyruvate => Oxaloacetate. Reaction R00345 (KU54_026285), as in step 3 of module M00173.
7. Oxaloacetate <=> (S)-Malate. Reaction R00342 (KU54_002535), as in step 10 of module M00009.
8. (S)-Malate => L-Malyl-CoA. Reaction R01256. No gene is listed for this step.
9. L-Malyl-CoA <=> Glyoxylate. Reaction R00473. No gene is listed for this step.
10. Glyoxylate => Glycine. Reaction R00588. No gene is listed for this step.

Further reactions
  Acetyl-CoA => Malonyl-CoA. ATP + Acetyl-CoA + HCO3- <=> ADP + Orthophosphate + Malonyl-CoA (R00742, EC 6.4.1.2). Catalysed by acetyl-CoA carboxylase, biotin carboxylase subunit: KU54_002425; acetyl-CoA carboxylase carboxyl transferase subunit alpha: KU54_021855; acetyl-CoA carboxylase carboxyl transferase subunit beta: KU54_007530; acetyl-CoA carboxylase biotin carboxyl carrier protein: KU54_002430.
  3-Hydroxypropionyl-CoA => Propenoyl-CoA. 3-Hydroxypropionyl-CoA <=> Propenoyl-CoA + H2O (R03045, EC 4.2.1.17). Catalysed by 3-hydroxyacyl-CoA dehydrogenase / enoyl-CoA hydratase / 3-hydroxybutyryl-CoA epimerase: fadJ (KU54_007445); 3-hydroxyacyl-CoA dehydrogenase / enoyl-CoA hydratase / 3-hydroxybutyryl-CoA epimerase / enoyl-CoA isomerase: fadB (KU54_026170).
  Crotonoyl-CoA <=> (S)-3-Hydroxybutanoyl-CoA. (S)-3-Hydroxybutanoyl-CoA <=> Crotonoyl-CoA + H2O (R03026, EC 4.2.1.17). Catalysed by 3-hydroxyacyl-CoA dehydrogenase / enoyl-CoA hydratase / 3-hydroxybutyryl-CoA epimerase: fadJ; 3-hydroxyacyl-CoA dehydrogenase / enoyl-CoA hydratase / 3-hydroxybutyryl-CoA epimerase / enoyl-CoA isomerase: fadB.
  (S)-3-Hydroxybutanoyl-CoA <=> Acetoacetyl-CoA. (S)-3-Hydroxybutanoyl-CoA + NAD+ <=> Acetoacetyl-CoA + NADH + H+ (R01975, EC 1.1.1.35). Catalysed by 3-hydroxyacyl-CoA dehydrogenase / enoyl-CoA hydratase / 3-hydroxybutyryl-CoA epimerase: fadJ; 3-hydroxyacyl-CoA dehydrogenase / enoyl-CoA hydratase / 3-hydroxybutyryl-CoA epimerase / enoyl-CoA isomerase: fadB.
  Acetoacetyl-CoA <=> Acetyl-CoA. 2 Acetyl-CoA <=> CoA + Acetoacetyl-CoA (R00238, EC 2.3.1.9). Catalysed by acetyl-CoA C-acetyltransferase: KU54_004765, KU54_011170, KU54_013080.
  Hydrogen peroxide => Oxygen. 2 Hydrogen peroxide <=> Oxygen + 2 H2O (R00009, EC 1.11.1.6). Catalysed by catalase: katE (KU54_015515).
  (S)-Malate <=> Pyruvate. (S)-Malate + NAD+ <=> Pyruvate + CO2 + NADH + H+ (R00214, EC 1.1.1.38). Catalysed by malate dehydrogenase (oxaloacetate-decarboxylating): KU54_012225.
  Acetate => Acetyl-CoA. ATP + Acetate + CoA <=> AMP + Diphosphate + Acetyl-CoA (R00235, EC 6.2.1.1). Catalysed by acetyl-CoA synthetase: KU54_024990.
  CO2 => Formate. CO2 + Hydrogen <=> Formate (R12754, EC 1.17.98.5). Catalysed by formate dehydrogenase (hydrogenase) / hydrogen-dependent carbon dioxide reductase: KU54_010980, KU54_024965, KU54_024970.
  10-Formyltetrahydrofolate => 5,10-Methenyltetrahydrofolate. 5,10-Methenyltetrahydrofolate + H2O <=> 10-Formyltetrahydrofolate + H+ (R01655, EC 3.5.4.9). Catalysed by methylenetetrahydrofolate dehydrogenase (NADP+) / methenyltetrahydrofolate cyclohydrolase: KU54_020320.
  5,10-Methenyltetrahydrofolate => 5,10-Methylenetetrahydrofolate. 5,10-Methylenetetrahydrofolate + NADP+ <=> 5,10-Methenyltetrahydrofolate + NADPH (R01220, EC 1.5.1.5). Catalysed by methylenetetrahydrofolate dehydrogenase (NADP+) / methenyltetrahydrofolate cyclohydrolase: KU54_020320.
  5,10-Methylenetetrahydrofolate => 5-Methyltetrahydrofolate. 5-Methyltetrahydrofolate + NAD+ <=> 5,10-Methylenetetrahydrofolate + NADH + H+ (R07168, EC 1.5.1.54). Catalysed by methylenetetrahydrofolate reductase (NADH): metF (KU54_026315).
  3-Oxopropanoate => Acetyl-CoA. 3-Oxopropanoate + CoA + NAD+ <=> Acetyl-CoA + CO2 + NADH + H+ (R00705, EC 1.2.1.18, 1.2.1.27). Catalysed by malonate-semialdehyde dehydrogenase (acetylating) / methylmalonate-semialdehyde dehydrogenase: KU54_023915.
  3-Oxopropanoate => Acetyl-CoA. 3-Oxopropanoate + CoA + NADP+ <=> Acetyl-CoA + CO2 + NADPH + H+ (R00706, EC 1.2.1.18). Catalysed by malonate-semialdehyde dehydrogenase (acetylating) / methylmalonate-semialdehyde dehydrogenase: KU54_023915.
  2-Dehydro-3-deoxy-D-gluconate => 2-Dehydro-3-deoxy-6-phospho-D-gluconate. ATP + 2-Dehydro-3-deoxy-D-gluconate <=> ADP + 2-Dehydro-3-deoxy-6-phospho-D-gluconate (R01541, EC 2.7.1.45). Catalysed by 2-dehydro-3-deoxygluconokinase: KU54_001015, KU54_001225.
  Oxaloacetate => Phosphoenolpyruvate. ATP + Oxaloacetate <=> ADP + Phosphoenolpyruvate + CO2 (R00341, EC 4.1.1.49). Catalysed by phosphoenolpyruvate carboxykinase (ATP): KU54_001760, KU54_009925.
  (S)-Malate <=> Pyruvate + CO2. (S)-Malate + NADP+ <=> Pyruvate + CO2 + NADPH + H+ (R00216, EC 1.1.1.40). Catalysed by malate dehydrogenase (oxaloacetate-decarboxylating)(NADP+): KU54_007045.
  D-Ribose 5-phosphate <=> 5-Phospho-alpha-D-ribose 1-diphosphate. ATP + D-Ribose 5-phosphate <=> AMP + 5-Phospho-alpha-D-ribose 1-diphosphate (R01049, EC 2.7.6.1). Catalysed by ribose-phosphate pyrophosphokinase: KU54_010170.
  2-Oxoglutarate <=> L-Glutamate. L-Glutamate + NADP+ + H2O <=> 2-Oxoglutarate + Ammonia + NADPH + H+ (R00248, EC 1.4.1.3). Catalysed by glutamate dehydrogenase (NAD(P)+): KU54_014230.
  (Z)-But-2-ene-1,2,3-tricarboxylate <=> (2S,3R)-3-Hydroxybutane-1,2,3-tricarboxylate. (2S,3R)-3-Hydroxybutane-1,2,3-tricarboxylate <=> (Z)-But-2-ene-1,2,3-tricarboxylate + H2O (R04425, EC 4.2.1.99). Catalysed by aconitate hydratase 2 / 2-methylisocitrate dehydratase: KU54_022265; aconitate hydratase A / 2-methylisocitrate dehydratase: KU54_015300.
  (S)-3-Hydroxybutanoyl-CoA <=> Acetoacetyl-CoA. (S)-3-Hydroxybutanoyl-CoA + NADP+ <=> Acetoacetyl-CoA + NADPH + H+ (R01976, EC 1.1.1.157). Catalysed by 3-hydroxybutyryl-CoA dehydrogenase: KU54_011165, KU54_014310.
  2-Oxoglutarate => Succinyl-CoA. 2-Oxoglutarate + CoA + NAD+ <=> Succinyl-CoA + CO2 + NADH + H+ (R08549, EC 1.2.1.105). Catalysed by 2-oxoglutarate dehydrogenase E1 component: KU54_018585; dihydrolipoyl dehydrogenase: KU54_021495, KU54_022290; 2-oxoglutarate dehydrogenase E2 component (dihydrolipoamide succinyltransferase): KU54_018580.
  alpha-D-Glucose 6-phosphate <=> beta-D-Fructose 6-phosphate (R02740, EC 5.3.1.9). Catalysed by glucose-6-phosphate isomerase: pgi.
  L-Serine => Ammonia + Pyruvate. L-Serine <=> Pyruvate + Ammonia (R00220, EC 4.3.1.17, 4.3.1.19). Catalysed by L-serine dehydratase: KU54_005375, KU54_009675; threonine dehydratase: KU54_009870, KU54_025805.
  Formate => CO2. Formate + NAD+ <=> H+ + CO2 + NADH (R00519, EC 1.17.1.9). Catalysed by formate dehydrogenase major subunit: KU54_026570, KU54_026575; formate dehydrogenase iron-sulfur subunit: KU54_026580; formate dehydrogenase subunit gamma: KU54_026585.
  D-Gluconic acid => 6-Phospho-D-gluconate. ATP + D-Gluconic acid <=> ADP + 6-Phospho-D-gluconate (R01737, EC 2.7.1.12). Catalysed by gluconokinase: gntK (KU54_001610).
  Formaldehyde => Formate. S-Formylglutathione + H2O <=> Formate + Glutathione (R00527, EC 3.1.2.12). Catalysed by S-formylglutathione hydrolase: KU54_008130.
  Formaldehyde => Formate. S-(Hydroxymethyl)glutathione + NAD+ <=> S-Formylglutathione + NADH + H+ (R06983, EC 1.1.1.284). Catalysed by S-(hydroxymethyl)glutathione dehydrogenase / alcohol dehydrogenase: KU54_011680.

Modules complete in this genome
  Serine biosynthesis, glycerate-3P => serine (M00020)
  Cysteine biosynthesis, serine => cysteine (M00021)
  Citrate cycle, first carbon oxidation, oxaloacetate => 2-oxoglutarate (M00010)
  Citrate cycle, second carbon oxidation, 2-oxoglutarate => oxaloacetate (M00011)
  Glyoxylate cycle (M00012)
  Glycolysis, core module involving three-carbon compounds (M00002)
  Pentose phosphate pathway (Pentose phosphate cycle) (M00004)
  PRPP biosynthesis, ribose-5P => PRPP (M00005)
  Pentose phosphate pathway, oxidative phase, glucose-6P => ribulose-5P (M00006)
  Glycolysis (Embden-Meyerhof pathway), glucose => pyruvate (M00001)
  Pentose phosphate pathway, non-oxidative phase, fructose-6P => ribose-5P (M00007)
  Entner-Doudoroff pathway, glucose-6P => glyceraldehyde-3P + pyruvate (M00008)
  Citrate cycle (TCA cycle, Krebs cycle) (M00009)
  Glycine cleavage system (M00621)
  Phosphate acetyltransferase-acetate kinase pathway, acetyl-CoA => acetate (M00579)
  CAM (Crassulacean acid metabolism), dark (M00168)
  Pyruvate oxidation, pyruvate => acetyl-CoA (M00307)
